RA7 (SystemsBioinformatics/pub-data): palmitoleate biosynthesis I (from (5Z)-dodec-5-enoate)
Organism: Pseudomonas putida KT2440
7 reactions and 5 genes.

reaction | equation | compartment | EC | gene rule | PMID
RXN-10654: 3-oxo-cis-Delta7-tetradecenoyl-[acp] synthase | Cis-Delta5-dodecenoyl-ACPs + Malonyl-acyl-carrierprotein- + H+ -> 3-oxo-cis-D7-tetradecenoyl-ACPs + Acyl carrier protein + CO2 | system | 2.3.1.179, 2.3.1.41 | PP_4175 | -
RXN-10655: 3-oxo-cis-Delta7-tetradecenoyl-[acp] reductase | 3-oxo-cis-D7-tetradecenoyl-ACPs + NADPH + H+ -> 3-hydroxy-cis-D7-tetraecenoyl-ACPs + NADP+ | system | 1.1.1.100 | PP_0581 or PP_1914 | -
RXN-10656: 3-hydroxy cis Delta7-tetradecenoyl-[acp] dehydratase | 3-hydroxy-cis-D7-tetraecenoyl-ACPs -> Trans-D3-cis-D7-tetradecenoyl-ACPs + H2O | system | 4.2.1.59 | PP_1602 | -
RXN-9550: palmitoleoyl-[acp] thioesterase | O-(S-9Z-hexadecenoylpantetheine-4'-phosphoryl)-L-serine residue + H2O -> Acyl carrier protein + palmitoleate + H+ | system | 3.1.2.14 | PP_2318 | -
RXN-10658: 3-oxo-cis-Delta9-hexadecenoyl-[acp] synthase | Cis-Delta7-tetradecenoyl-ACPs + Malonyl-acyl-carrierprotein- + H+ -> 3-oxo-cis-D9-hexadecenoyl-ACPs + Acyl carrier protein + CO2 | system | 2.3.1.179, 2.3.1.41 | PP_4175 | -
RXN-10659: 3-oxo-cis-Delta9-hexadecenoyl-[acp] reductase | 3-oxo-cis-D9-hexadecenoyl-ACPs + NADPH + H+ -> 3-hydroxy-cis-D9-hexaecenoyl-ACPs + NADP+ | system | 1.1.1.100 | PP_0581 or PP_1914 | -
RXN-10660: 3-hydroxy cis Delta9-hexadecenoyl-[acp] dehydratase | 3-hydroxy-cis-D9-hexaecenoyl-ACPs -> O-[S-(2E,9Z-hexadecadienoylpantetheine)-4'-phosphoryl]-L-serine residue + H2O | system | 4.2.1.59 | PP_1602 | -